streptomycin biosynthesis in Serinicoccus marinus
Subsystem of Serinicoccus-marinus (paromita98/RECONSTRUCTION-OF-GENOME-SCALE-METABOLIC-MODEL), a genome-scale metabolic model of Serinicoccus marinus. It holds 5 reactions and 2 genes.

1. alpha-D-Glucose 1-phosphate 1,6-phosphomutase (rxn00704_c0), EC 5.4.2.2, 2.7.5.1
   Glucose-1-phosphate <=> D-glucose-6-phosphate  (cytosol)
   Genes: NZ_CP043808_1_2279645_2281066 or NZ_CP043808_1_888447_889832

2. D-Ribose 1,5-phosphomutase (rxn00778_c0), EC 5.4.2.2, 2.7.5.1
   Ribose 1-phosphate <=> ribose-5-phosphate  (cytosol)
   Genes: NZ_CP043808_1_2279645_2281066 or NZ_CP043808_1_888447_889832

3. alpha-D-Hexose 1-phosphate 1,6-phosphomutase (rxn02379_c0), EC 5.4.2.2, 2.7.5.1
   alpha-D-Hexose 1-phosphate <=> alpha-D-Hexose 6-phosphate  (cytosol)
   Genes: NZ_CP043808_1_2279645_2281066 or NZ_CP043808_1_888447_889832

4. alpha-D-glucose 1,6-phosphomutase (rxn12204_c0), EC 5.4.2.2, 2.7.5.1
   Glucose-1-phosphate <=> beta-D-Glucose 6-phosphate  (cytosol)
   Genes: NZ_CP043808_1_2279645_2281066 or NZ_CP043808_1_888447_889832

5. D-Ribose 1,5-phosphomutase (rxn15115_c0), EC 5.4.2.2, 2.7.5.1
   Ribose 1-phosphate <=> alpha-D-Ribose 5-phosphate  (cytosol)
   Genes: NZ_CP043808_1_2279645_2281066 or NZ_CP043808_1_888447_889832

Genes: NZ_CP043808_1_2279645_2281066, NZ_CP043808_1_888447_889832